# De Novo Triacylglycerol Biosynthesis TG(a-25:0/a-17:0/i-15:0) (SMP0110833, PW111876)

Organism: Bos taurus
Category: Metabolic
Propagated by homology from PW040094

## Reactions
1. NADH + Dihydroxyacetone phosphate + Hydrogen Ion => NAD + Glycerol 3-phosphate; catalyst: Glycerol-3-phosphate dehydrogenase [NAD(+)], cytoplasmic (GPD1)
2. Anteisopentacosanoyl-CoA + Glycerol 3-phosphate => Coenzyme A + LPA(a-25:0/0:0); catalyst: Dihydroxyacetone phosphate acyltransferase (GNPAT)
3. Transport: LPA(a-25:0/0:0) [Mitochondrial Outer Membrane] => LPA(a-25:0/0:0) [Endoplasmic Reticulum Membrane]
4. LPA(a-25:0/0:0) + Anteisoheptadecanoyl-CoA => Coenzyme A + PA(a-25:0/a-17:0); catalyst: 1-acyl-sn-glycerol-3-phosphate acyltransferase alpha (AGPAT1)
5. PA(a-25:0/a-17:0) + Water => DG(a-25:0/a-17:0/0:0) + Phosphate; catalyst: Lipin 1 (LPIN1)
6. DG(a-25:0/a-17:0/0:0) + Isopentadecanoyl-CoA => Coenzyme A + TG(a-25:0/a-17:0/i-15:0); catalyst: Diacylglycerol O-acyltransferase 1 (DGAT1)

## Linked pathways
Glycolysis via Dihydroxyacetone phosphate

## Proteins
Glycerol-3-phosphate dehydrogenase [NAD(+)], cytoplasmic (GPD1, Q5EA88); Dihydroxyacetone phosphate acyltransferase (GNPAT, A4IF87); Lipin 1 (LPIN1, E1BPE8); Diacylglycerol O-acyltransferase 1 (DGAT1, Q8MK44); 1-acyl-sn-glycerol-3-phosphate acyltransferase alpha (AGPAT1, Q95JH2)

## Metabolites
Anteisoheptadecanoyl-CoA; Anteisopentacosanoyl-CoA; Coenzyme A; DG(a-25:0/a-17:0/0:0); Dihydroxyacetone phosphate; Glycerol 3-phosphate; Hydrogen Ion; Isopentadecanoyl-CoA; LPA(a-25:0/0:0); NAD; NADH; PA(a-25:0/a-17:0); Phosphate; TG(a-25:0/a-17:0/i-15:0); Water

## Description
A triglyceride (TG, triacylglycerol, TAG, or triacylglyceride) is an ester derived from glycerol and three fatty acids. Triglycerides are the main constituents of body fat in humans and other animals, as well as vegetable fat. They are also present in the blood to enable the bidirectional transference of adipose fat and blood glucose from the liver, and are a major component of human skin oils (Wikipedia). De novo biosynthesis of triglycerides is also known as the phosphatidic acid pathway, and it is mainly associated with the liver and adipose tissue. All membrane-localized enzymes are coloured dark green in the image. First, dihydroxyacetone phosphate (or glycerone phosphate) from glycolysis is used by the cytosolic enzyme glycerol-3-phosphate dehydrogenase [NAD(+)] to synthesize sn-glycerol 3-phosphate. Second, the mitochondrial outer membrane enzyme glycerol-3-phosphate acyltransferase esterifies an acyl-group to the sn-1 position of sn-glycerol 3-phosphate to form 1-acyl-sn-glycerol 3-phosphate (lysophosphatidic acid or LPA). The next three steps are localized to the endoplasmic reticulum membrane. The enzyme 1-acyl-sn-glycerol-3-phosphate acyltransferase converts LPA into phosphatidic acid (1,2-diacyl-sn-glycerol 3-phosphate) by esterifying an acyl-group to the sn-2 position of the glycerol backbone. Next, magnesium-dependent phosphatidate phosphatase catalyzes the conversion of phosphatidic acid into diacylglycerol. Last, the enzyme diacylglycerol O-acyltransferase synthesizes triacylglycerol from diacylglycerol and a fatty acyl-CoA.

## References
PMID 8944226